B_producta (DriesClose/Validation-PaRMMoSaHN): L-isoleucine biosynthesis I (from threonine)
Organism: an organism or community that the file does not name
23 reactions and 11 genes.

- L-Serine -> Pyruvate + NH3 in the cytosol. L-serine ammonia-lyase (EC 4.3.1.17, 4.2.1.13), encoded by OCPOBL_03945 and OCPOBL_03950.
- H+ + 2 Pyruvate -> CO2 + ALCTT in the cytosol. pyruvate:pyruvate acetaldehydetransferase (decarboxylating) (EC 2.2.1.6, 4.1.3.18), encoded by OCPOBL_03995 or OCPOBL_27655.
- ALCTT + TPP <-> Pyruvate + 2-Hydroxyethyl-ThPP in the cytosol. 2-Acetolactate pyruvate-lyase (carboxylating) (EC 2.2.1.6, 4.1.3.18), encoded by OCPOBL_03995 or OCPOBL_27655.
- H+ + Pyruvate + TPP -> CO2 + 2-Hydroxyethyl-ThPP in the cytosol. pyruvate:thiamin diphosphate acetaldehydetransferase (decarboxylating) (EC 2.2.1.6, 4.1.3.18), encoded by OCPOBL_03995 or OCPOBL_27655.
- 2-Hydroxyethyl-ThPP + 2-Oxobutyrate <-> TPP + 2-Aceto-2-hydroxybutanoate in the cytosol. (S)-2-Aceto-2-hydroxybutanoate pyruvate-lyase (carboxylating) (EC 2.2.1.6, 4.1.3.18), encoded by OCPOBL_03995 or OCPOBL_27655.
- TPP + (2S)-2-hydroxy-2-methyl-3-oxobutanoate <-> Pyruvate + 2-Hydroxyethyl-ThPP in the cytosol. (S)-2-Acetolactate pyruvate-lyase (carboxylating) (EC 2.2.1.6, 4.1.3.18), encoded by OCPOBL_03995 or OCPOBL_27655.
- H+ + Pyruvate + 2-Oxobutyrate -> CO2 + 2-Aceto-2-hydroxybutanoate in the cytosol. pyruvate:2-oxobutanoate acetaldehydetransferase (decarboxylating) (EC 2.2.1.6, 4.1.3.18), encoded by OCPOBL_03995 or OCPOBL_27655.
- 2-Aceto-2-hydroxybutanoate <-> (R)-3-Hydroxy-3-methyl-2-oxopentanoate in the cytosol. (S)-2-Aceto-2-hydroxybutanoate:NADP+ oxidoreductase (isomerizing) (EC 1.1.1.86, 1.1.1.89), encoded by OCPOBL_09750.
- NADP + 2,3-Dihydroxy-3-methylvalerate <-> H+ + NADPH + (R)-3-Hydroxy-3-methyl-2-oxopentanoate in the cytosol. (R)-2,3-Dihydroxy-3-methylpentanoate:NADP+ oxidoreductase (isomerizing) (EC 1.1.1.86, 1.1.1.89), encoded by OCPOBL_09750.
- H+ + NADPH + 2-Aceto-2-hydroxybutanoate <-> NADP + 2,3-Dihydroxy-3-methylvalerate in the cytosol. ketol-acid reductoisomerase (2-Acetolactate) (EC 1.1.1.86, 1.1.1.89), encoded by OCPOBL_09750.
- 2,3-Dihydroxy-3-methylvalerate -> H2O + 3MOP in the cytosol. (R)-2,3-Dihydroxy-3-methylpentanoate hydro-lyase (EC 4.2.1.9), encoded by OCPOBL_03990 or OCPOBL_16680 or OCPOBL_18315 or OCPOBL_24255.
- 2-Oxoglutarate + L-Isoleucine <-> L-Glutamate + 3MOP in the cytosol. L-Isoleucine:2-oxoglutarate aminotransferase (EC 2.6.1.42), encoded by OCPOBL_25670.
- 2-Oxoglutarate + L-Leucine <-> L-Glutamate + 4MOP in the cytosol. L-Leucine:2-oxoglutarate aminotransferase (EC 2.6.1.42), encoded by OCPOBL_25670.
- 2-Oxoglutarate + L-Valine <-> L-Glutamate + 3-Methyl-2-oxobutanoate in the cytosol. L-Valine:2-oxoglutarate aminotransferase (EC 2.6.1.42), encoded by OCPOBL_25670.
- 2,3-Dihydroxy-3-methylvalerate -> H2O + (R)-2-Oxo-3-methylpentanoate in the cytosol. dihydroxy-acid dehydratase (2,3-dihydroxy-3-methylpentanoate) (EC 4.2.1.9), encoded by OCPOBL_03990 or OCPOBL_16680 or OCPOBL_18315 or OCPOBL_24255.
- H+ + 2 Pyruvate -> CO2 + (2S)-2-hydroxy-2-methyl-3-oxobutanoate in the cytosol. pyruvate:pyruvate acetaldehydetransferase (decarboxylating) (EC 2.2.1.6, 4.1.3.18), encoded by OCPOBL_03995 or OCPOBL_27655.
- NADP + (2R)-2,3-dihydroxy-3-methylbutanoate <-> H+ + NADPH + (2S)-2-hydroxy-2-methyl-3-oxobutanoate in the cytosol. (R)-2,3-Dihydroxy-3-methylbutanoate:NADP+ oxidoreductase (isomerizing) (EC 1.1.1.86, 1.1.1.89), encoded by OCPOBL_09750.
- (2S)-2-hydroxy-2-methyl-3-oxobutanoate <-> 2-Oxo-3-hydroxyisovalerate in the cytosol. (S)-2-Acetolactate methylmutase (EC 1.1.1.86, 1.1.1.89), encoded by OCPOBL_09750.
- NADP + 2,3-Dihydroxy-isovalerate <-> H+ + NADPH + 2-Oxo-3-hydroxyisovalerate in the cytosol. (R)-2,3-Dihydroxy-3-methylbutanoate:NADP+ oxidoreductase (isomerizing) (EC 1.1.1.86, 1.1.1.89), encoded by OCPOBL_09750.
- H+ + ALCTT + NADPH -> NADP + 2,3-Dihydroxy-isovalerate in the cytosol. 2,3-Dihydroxy-3-methylbutanoate:NADP+ oxidoreductase (isomerizing) (EC 1.1.1.86, 1.1.1.89), encoded by OCPOBL_09750.
- 2,3-Dihydroxy-isovalerate -> H2O + 3-Methyl-2-oxobutanoate in the cytosol. 2,3-Dihydroxy-3-methylbutanoate hydro-lyase (EC 4.2.1.9), encoded by OCPOBL_03990 or OCPOBL_16680 or OCPOBL_18315 or OCPOBL_24255.
- L-Threonine -> NH3 + 2-Oxobutyrate in the cytosol. L-threonine ammonia-lyase (2-oxobutanoate-forming) (EC 4.3.1.19, 4.2.1.16), encoded by OCPOBL_05135.
- (2R)-2,3-dihydroxy-3-methylbutanoate -> H2O + 3-Methyl-2-oxobutanoate in the cytosol. (R)-2,3-Dihydroxy-3-methylbutanoate hydro-lyase (EC 4.2.1.9), encoded by OCPOBL_03990 or OCPOBL_16680 or OCPOBL_18315 or OCPOBL_24255.